One subsystem of SRR9222076.asm1 (Gibbons-Lab/2021_microbiome_course_data), a genome-scale metabolic model of an organism or community that the file does not name: 19 reactions and 3 genes.
The model file names no subsystems; reactions are grouped by the subsystem or pathway that their identifiers have in BiGG, VMH, KEGG or MetaCyc, so a group may be only a fragment of its pathway.

- 2 trans 4 cis decadienoyl CoA + H+ + NADPH → Trans-Dec-2-enoyl-CoA + NADP+ in the cytosol. 2 4 dienoyl CoA reductase, encoded by k141_47_178.
- ATP + CoA + Tetradecenoate (n-C14:1) → AMP + Diphosphate + Tetradecenoyl-CoA (n-C14:1CoA) in the cytosol. Fatty acid  CoA ligase  tetradecenoate (EC 6.2.1.3), encoded by k141_153_16.
- ATP + CoA + Hexanoate (n-C6:0) → AMP + Hexanoyl-CoA (n-C6:0CoA) + Diphosphate in the cytosol. Fatty acid  CoA ligase  hexanoate, encoded by k141_153_16.
- H2O + Phosphatidylethanolamine (dihexadecanoyl, n-C16:0) → 2-Acyl-sn-glycero-3-phosphoethanolamine (n-C16:0) + H+ + Hexadecanoate (n-C16:0) in the cytosol. PLIPA1E160 (EC 3.1.1.32), no gene assigned.
- 3 H+ + Hexadecanoate (n-C16:0) + Malonyl CoA + 2 NADPH → CO2 + CoA + H2O + 2 NADP+ + Octadecanoate (n-C18:0) in the cytosol. Fatty acid synthase  n C180 (EC 2.3.1.85), encoded by k141_117_50.
- ATP + 9 CoA + 8 FAD + 8 H2O + 8 NAD+ + Octadecanoate (n-C18:0) → 9 Acetyl-CoA + AMP + 8 FADH2 + 8 H+ + 8 NADH + Diphosphate in the cytosol. Fatty acid oxidation (octadecanoate), no gene assigned.
- Acetyl-CoA + 8 H+ + 3 Malonyl CoA + 6 NADPH → 3 CO2 + 4 CoA + 2 H2O + 6 NADP+ + Octanoate (n-C8:0) in the cytosol. Fatty acid synthase  n C80   lumped reaction (EC 2.3.1.85), encoded by k141_117_50.
- 3 H+ + Malonyl CoA + 2 NADPH + Octanoate (n-C8:0) → CO2 + CoA + Decanoate (n-C10:0) + H2O + 2 NADP+ in the cytosol. Fatty acid synthase  n C100 (EC 2.3.1.85), encoded by k141_117_50.
- Decanoate (n-C10:0) + 3 H+ + Malonyl CoA + 2 NADPH → CO2 + CoA + Dodecanoate (n-C12:0) + H2O + 2 NADP+ in the cytosol. Fatty acid synthase  n C120 (EC 2.3.1.85), encoded by k141_117_50.
- Dodecanoate (n-C12:0) + 3 H+ + Malonyl CoA + 2 NADPH → CO2 + CoA + H2O + 2 NADP+ + Tetradecanoate (n-C14:0) in the cytosol. Fatty acid synthase  n C140 (EC 2.3.1.85), encoded by k141_117_50.
- ATP + 7 CoA + 6 FAD + 6 H2O + 6 NAD+ + Tetradecanoate (n-C14:0) → 7 Acetyl-CoA + AMP + 6 FADH2 + 6 H+ + 6 NADH + Diphosphate in the cytosol. Fatty acid oxidation (tetradecanoate), no gene assigned.
- 3 H+ + Malonyl CoA + 2 NADPH + Tetradecanoate (n-C14:0) → CO2 + CoA + H2O + Hexadecanoate (n-C16:0) + 2 NADP+ in the cytosol. Fatty acid synthase  n C160 (EC 2.3.1.85), encoded by k141_117_50.
- 4 H+ + Hexadecanoate (n-C16:0) + Malonyl CoA + 3 NADPH + O2 → CO2 + CoA + 3 H2O + 3 NADP+ + Octadecenoate (n-C18:1) in the cytosol. Fatty acid synthase  n C181, encoded by k141_117_50.
- 4 H+ + Malonyl CoA + 3 NADPH + O2 + Tetradecanoate (n-C14:0) → CO2 + CoA + 3 H2O + Hexadecenoate (n-C16:1) + 3 NADP+ in the cytosol. Fatty acid synthase  n C161, encoded by k141_117_50.
- ATP + 8 CoA + 6 FAD + 7 H2O + Hexadecenoate (n-C16:1) + 7 NAD+ → 8 Acetyl-CoA + AMP + 6 FADH2 + 7 H+ + 7 NADH + Diphosphate in the cytosol. FAO11, no gene assigned.
- ATP + CoA + Dodecanoate (n-C12:0) → AMP + Dodecanoyl-CoA (n-C12:0CoA) + Diphosphate in the cytosol. Long-Chain-Fatty-Acid Coenzyme A Ligase, encoded by k141_153_16.
- H2O + Phosphatidylethanolamine (dioctadecanoyl, n-C18:0) → 2-Acyl-sn-glycero-3-phosphoethanolamine (n-C18:0) + H+ + Octadecanoate (n-C18:0) in the cytosol. PLIPA1E180 (EC 3.1.1.32), no gene assigned.
- H2O + Pentanoyl-CoA → CoA + H+ + Pentanoate in the cytosol. Fatty acid CoA thioesterase  pentanoate, no gene assigned.
- ATP + CoA + Pentanoate → AMP + Diphosphate + Pentanoyl-CoA in the cytosol. Fatty acid  CoA ligase  pentanoate, encoded by k141_153_16.

Subsystem: Fatty Acid Metabolism